AGORA2 Enterococcus faecalis B4148, a genome-scale metabolic model of Enterococcus faecalis B4148: subsystems with one or two reactions

Benzoate degradation
1. 4-oxalocrotonate tautomerase, EC 5.3.2.6
   2-Hydroxymuconate ⇌ 4-Oxalocrotonate  (cytosol)
   Genes: SQ9_RS16710
2. 4-carboxymuconolactone decarboxylase, EC 4.1.1.44
   2-Carboxy-2,5-dihydro-5-oxofuran-2-acetate + H+ → 5-Oxo-4,5-dihydrofuran-2-acetate + CO2  (cytosol)
   Genes: SQ9_RS17365

Vitamin B6 metabolism
1. 4-Hydroxy-L-threonine synthase, EC 4.2.3.1
   H2O + O-Phospho-4-hydroxy-L-threonine → 4-Hydroxy-L-threonine + phosphate  (cytosol)
   Genes: SQ9_RS14560
2. Pyridoxal Kinase, EC 2.7.1.35
   ATP + Pyridoxal → ADP + H+ + Pyridoxal 5-phosphate  (cytosol)

Aminobenzoate degradation
1. 4-Nitrophenyl phosphate phosphohydrolase, EC 3.1.3.1, 3.1.3.2, 3.1.3.41
   4-nitrophenyl phosphate(2-) + H2O → H+ + phosphate + 4-Hydroxynitrobenzene, p-Nitrophenol  (cytosol)
   Genes: SQ9_RS17615

Ascorbate and aldarate metabolism
1. L-ascorbate 6-phosphate lactonase, EC 3.1.1.-
   L-ascorbate-6-phosphate + H2O → 3-keto-L-gulonate-6-phosphate + H+  (cytosol)
   Genes: SQ9_RS08580

Beta-alanine metabolism
1. Aspartate 1-Decarboxylase, EC 4.1.1.11, 4.1.1.15
   L-aspartate + H+ → beta-alanine + CO2  (cytosol)
   Genes: 1157401.3.1845.peg

Biotin metabolism
1. biotin-carboxyl-carrier-protein:carbon-dioxide ligase (ADP-forming)
   Holocarboxylase (biotin covalent bound to Lys residue of apoC) + ATP + Bicarbonate → ADP + Carboxybiotin-carboxyl-carrier protein + H+ + phosphate  (cytosol)
   Genes: SQ9_RS16805 and SQ9_RS16795 and unknown gene and SQ9_RS18855

Nucleotide sugar metabolism
1. Glucose-1-Phosphate Thymidylyltransferase, EC 2.7.7.24
   dTTP + D-Glucose 1-phosphate + H+ → dTDP-glucose(2-) + Diphosphate  (cytosol)
   Genes: SQ9_RS13725
2. DTDPglucose 4, 6-Dehydratase, EC 4.2.1.46
   dTDP-glucose(2-) → dTDP-4-dehydro-6-deoxy-alpha-D-glucose(2-) + H2O  (cytosol)
   Genes: SQ9_RS13630 or SQ9_RS13715

Heparan sulfate degradation
1. B-galactosidase (Lactulose)
   H2O + Lactulose → D-Fructose + D-Galactose  (cytosol)
   Genes: 1157401.3.1839_15.peg or 1157401.3.2611_12.peg or 1157401.3.848_15.peg

tRNA Charging
1. glutamyl-tRNA reductase, EC 1.2.1.70
   L-Glutamyl-tRNA(Glu) + H+ + NADPH → L-Glutamate 1-semialdehyde + NADP+ + tRNA (Glu)  (cytosol)
2. Glutamyl-tRNA synthetase, EC 6.1.1.17
   ATP + L-glutamate + tRNA (Glu) → AMP + L-Glutamyl-tRNA(Glu) + Diphosphate  (cytosol)
   Genes: SQ9_RS04385

Tetrahydrobiopterin metabolism
1. GTP Cyclohydrolase I, EC 3.5.4.16
   GTP + H2O → 7,8-dihydroneopterin 3-triphosphate(4-) + Formate + H+  (cytosol)
   Genes: 1157401.3.3188_1.peg

Miscellaneous
1. Carboxylic Acid Dissociation, EC 4.2.1.1
   CO2 + H2O ⇌ H+ + Bicarbonate  (cytosol)

Selenoamino acid metabolism
1. Cystathionine Gamma-Lyase, EC 4.4.1.1
   H2O + selenomethionine ⇌ 2-Oxobutanoate + Methaneselenol + Ammonium  (cytosol)
   Genes: 1157401.3.283.peg
2. Selenophosphate Synthase, EC 2.7.9.3
   ATP + H2O + Selenide → AMP + phosphate + Selenophosphate  (cytosol)
   Genes: SQ9_RS15105

Biosynthesis of siderophore group nonribosomal peptides
1. isochorismatase, EC 3.3.2.1
   H2O + Isochorismate → 2,3-Dihydro-2,3-dihydroxybenzoate + Pyruvate  (cytosol)
   Genes: SQ9_RS18180

Unassigned
1. Oxaloacetate Decarboxylase, EC 1.1.1.38, 1.1.1.40, 4.1.1.-, 4.1.1.3
   H+ + Oxaloacetate → CO2 + Pyruvate  (cytosol)
   Genes: SQ9_RS04105 or SQ9_RS04145 or SQ9_RS04140 or SQ9_RS04100
2. ATP:(R)-Glycerate 3-Phosphotransferase Ec:2.7.1.31
   ATP + D-glycerate → 3-Phospho-D-glycerate + ADP + H+  (cytosol)
   Genes: SQ9_RS15465

Oxidative phosphorylation
1. Inorganic Diphosphatase, EC 3.6.1.1
   H2O + Diphosphate → H+ + 2 phosphate  (cytosol)
   Genes: SQ9_RS10930

Lipoate metabolism
1. RE1944, EC 2.3.1.65
   ATP + Lipoate ⇌ lipoyl-AMP(1-) + Diphosphate  (cytosol)
   Genes: SQ9_RS06220 or SQ9_RS16145

Lipopolysaccharide biosynthesis
1. dTDP-4-dehydrorhamnose reductase, reversible, EC 1.1.1.133
   dTDP-4-dehydro-6-deoxy-L-mannose(2-) + H+ + NADPH ⇌ dTDP-L-rhamnose + NADP+  (cytosol)
   Genes: SQ9_RS13710

Others
1. Peptide-methionine thioredoxin-disulfide S-oxidoreductase
   H2O + Peptide-L-methionine + Oxidized thioredoxin ⇌ Peptide-L-methionine (R)-S-oxide + Reduced thioredoxin  (cytosol)
   Genes: SQ9_RS18510

Sulfur metabolism
1. Thioredoxin reductase (EC 1.8.1.9)
   H+ + NADPH + Oxidized thioredoxin ⇌ NADP+ + Reduced thioredoxin  (cytosol)
   Genes: SQ9_RS09625 or SQ9_RS16935